One subsystem of P1_D1 (Mvgnu/glyclact), a genome-scale metabolic model of an organism or community that the file does not name: 3 reactions and 10 genes.
The model file names no subsystems; reactions are grouped by the subsystem or pathway that their identifiers have in BiGG, VMH, KEGG or MetaCyc, so a group may be only a fragment of its pathway.

- Hydrogen peroxide + Reduced thioredoxin -> 2 H2O + Oxidized thioredoxin in the cytosol. Hydrogen peroxide reductase (thioredoxin) (EC 1.11.1.15, 1.11.1.16), encoded by LEKOLBFH_00091 or LEKOLBFH_01018 or LEKOLBFH_03329 or (LEKOLBFH_00456 and LEKOLBFH_03329) or (LEKOLBFH_03329 and LEKOLBFH_03432) or (LEKOLBFH_03329 and LEKOLBFH_04610) or (LEKOLBFH_00910 and LEKOLBFH_00911 and LEKOLBFH_03432) or (LEKOLBFH_00910 and LEKOLBFH_00911 and LEKOLBFH_04610) or (LEKOLBFH_00910 and LEKOLBFH_01128 and LEKOLBFH_03432) or (LEKOLBFH_00910 and LEKOLBFH_01128 and LEKOLBFH_04610). MetaNetX MNXR104815.
- N-Lipoyl gcvh-L protein + NAD+ -> N-Lipoyl ADP-ribose gcvh-L protein + Nicotinamide in the cytosol. GcvH-L complex ADP ribosylation, no gene assigned.
- N-Lipoyl ADP-ribose gcvh-L protein + H2O -> ADPribose + N-Lipoyl gcvh-L protein + H+ in the cytosol. GcvH-L complex reverse ADP ribosylation, encoded by LEKOLBFH_00423.

Subsystem: Cofactor and Prosthetic Group Metabolism